One subsystem of SRR9205668.asm1 (Gibbons-Lab/2021_microbiome_course_data), a genome-scale metabolic model of an organism or community that the file does not name: 3 reactions and 2 genes.
The model file names no subsystems; reactions are grouped by the subsystem or pathway that their identifiers have in BiGG, VMH, KEGG or MetaCyc, so a group may be only a fragment of its pathway.

1. Branched-chain-amino-acid transaminase
   (S)-3-Methyl-2-oxopentanoate + L-Glutamate ⇌ 2-Oxoglutarate + L-Isoleucine  (cytosol)
   Genes: k141_23_152

2. OIVD2E
   (S)-3-Methyl-2-oxopentanoate + CoA + 4 H+ + NAD+ → CO2 + 2-methylbutanoyl-CoA + NADH  (cytosol)

3. VOR2bE
   3-Methyl-2-oxobutanoate + CoA + Oxidized ferredoxin → CO2 + Reduced ferredoxin + H+ + Isobutyryl-CoA  (cytosol)
   Genes: k141_57_155

Genes: k141_23_152, k141_57_155

Subsystem: Stickland Reaction